SRR9205807.asm1 (Gibbons-Lab/2021_microbiome_course_data): Tyrosine, Tryptophan, and Phenylalanine Metabolism
Organism: an organism or community that the file does not name
18 reactions and 16 genes.
The model file names no subsystems; reactions are grouped by the subsystem or pathway that their identifiers have in BiGG, VMH, KEGG or MetaCyc, so a group may be only a fragment of its pathway.

1. 3-deoxy-D-arabino-heptulosonate 7-phosphate synthetase, EC 2.5.1.54
   D-Erythrose 4-phosphate + H2O + Phosphoenolpyruvate -> 2-Dehydro-3-deoxy-D-arabino-heptonate 7-phosphate + Phosphate  (cytosol)
   Genes: k141_62_241

2. 3-dehydroquinate synthase, EC 4.2.3.4
   2-Dehydro-3-deoxy-D-arabino-heptonate 7-phosphate -> 3-Dehydroquinate + Phosphate  (cytosol)
   Genes: k141_22_41

3. 3-dehydroquinate dehydratase, irreversible, EC 4.2.1.10
   3-Dehydroquinate -> 3-Dehydroshikimate + H2O  (cytosol)
   Genes: k141_22_41 or k141_62_301 or k141_9_56

4. Shikimate dehydrogenase, EC 1.1.1.25, 1.1.1.282
   3-Dehydroshikimate + H+ + NADPH <-> NADP+ + Shikimate  (cytosol)
   Genes: k141_22_41 or k141_58_40

5. Shikimate kinase, EC 2.7.1.71
   ATP + Shikimate -> ADP + H+ + Shikimate 5-phosphate  (cytosol)
   Genes: k141_22_41 or k141_40_174

6. 3-phosphoshikimate 1-carboxyvinyltransferase, EC 2.5.1.19
   Phosphoenolpyruvate + Shikimate 5-phosphate <-> 5-O-(1-Carboxyvinyl)-3-phosphoshikimate + Phosphate  (cytosol)
   Genes: k141_22_41 or k141_9_18

7. Chorismate synthase, EC 4.2.3.5
   5-O-(1-Carboxyvinyl)-3-phosphoshikimate -> Chorismate + Phosphate  (cytosol)
   Genes: k141_9_17

8. Chorismate mutase, EC 5.4.99.5
   Chorismate -> Prephenate  (cytosol)
   Genes: k141_62_241 or k141_62_242

9. Prephenate dehydrogenase, EC 1.3.1.12
   NAD+ + Prephenate -> 3-(4-Hydroxyphenyl)pyruvate + CO2 + NADH  (cytosol)
   Genes: k141_26_11 or k141_9_18

10. Tyrosine transaminase, EC 2.6.1.1, 2.6.1.5, 2.6.1.57, 2.6.1.9
   2-Oxoglutarate + L-Tyrosine <-> 3-(4-Hydroxyphenyl)pyruvate + L-Glutamate  (cytosol)
   Genes: k141_27_24 or k141_27_40 or k141_2_145 or k141_40_30

11. Phenylalanine transaminase, EC 2.6.1.1, 2.6.1.5, 2.6.1.57, 2.6.1.9
   2-Oxoglutarate + L-Phenylalanine <-> L-Glutamate + Phenylpyruvate  (cytosol)
   Genes: k141_27_24 or k141_27_40 or k141_2_145 or k141_40_30

12. Prephenate dehydratase, EC 4.2.1.51, 4.2.1.91
   H+ + Prephenate -> CO2 + H2O + Phenylpyruvate  (cytosol)
   Genes: k141_62_242

13. Anthranilate phosphoribosyltransferase, EC 2.4.2.18
   Anthranilate + 5-Phospho-alpha-D-ribose 1-diphosphate -> Diphosphate + N-(5-Phospho-D-ribosyl)anthranilate  (cytosol)

14. Phosphoribosylanthranilate isomerase (irreversible), EC 5.3.1.24
   N-(5-Phospho-D-ribosyl)anthranilate -> 1-(2-Carboxyphenylamino)-1-deoxy-D-ribulose 5-phosphate  (cytosol)

15. Indole-3-glycerol-phosphate synthase, EC 4.1.1.48
   1-(2-Carboxyphenylamino)-1-deoxy-D-ribulose 5-phosphate + H+ -> C'-(3-Indolyl)-glycerol 3-phosphate + CO2 + H2O  (cytosol)

16. Tryptophan synthase (indoleglycerol phosphate), EC 4.2.1.20
   C'-(3-Indolyl)-glycerol 3-phosphate + L-Serine -> Glyceraldehyde 3-phosphate + H2O + L-Tryptophan  (cytosol)

17. Tryptophanase (L-tryptophan), EC 4.1.99.1
   H2O + L-Tryptophan <-> Indole + Ammonium + Pyruvate  (cytosol)
   Genes: k141_62_416

18. Tryptophan synthase (indole), EC 4.2.1.122, 4.2.1.20
   Indole + L-Serine -> H2O + L-Tryptophan  (cytosol)
   Genes: k141_58_68

Genes: k141_62_241, k141_62_242, k141_9_17, k141_22_41, k141_62_301, k141_9_56, k141_27_24, k141_27_40, k141_2_145, k141_40_30, k141_26_11, k141_9_18, k141_58_40, k141_40_174, k141_62_416, k141_58_68